One subsystem of 1496.2356.PATRIC.KEGGprot.bhi (csbl/cdifficile_diet_interactions), a genome-scale metabolic model of an organism or community that the file does not name: 8 reactions and 14 genes.
The model file names no subsystems; reactions are grouped by the subsystem or pathway that their identifiers have in BiGG, VMH, KEGG or MetaCyc, so a group may be only a fragment of its pathway.
The model names genes by KEGG entries, such as cdc:CD196_3045. These are probably homologs, not this organism's own genes.

- 6-Methylmercaptopurine + PRPP ⇌ 6-Methylthioinosine-5'-monophosphate + PPi + H+ in the cytosol. 6-Methylthiopurine 5'-Monophosphate Ribonucleotide:Diphosphate Phospho-D-Ribosyltransferase (EC 2.4.2.8), encoded by cdc:CD196_3045 or cdf:CD630_26910.
- Mercaptopurine + PRPP ⇌ 6-Thioinosine 5'-monophosphate + PPi + H+ in the cytosol. 6-Thioinosine 5'-Monophosphate:Diphosphate Phospho-D-Ribosyltransferase (EC 2.4.2.8), encoded by cdc:CD196_3045 or cdf:CD630_26910.
- NAD + 6-Thioinosine 5'-monophosphate + H2O ⇌ NADH + 6-Thioxanthine 5'-monophosphate + H+ in the cytosol. 6-thioinosine 5'-monophosphate:NAD+ oxidoreductase (EC 1.1.1.205), encoded by mru:mru_1208 or mka:MK1600 or cdf:CD630_23350 or nir:NSED_00660 or mfs:MFS40622_0148.
- H2O + L-Glutamine + 6-Thioxanthine 5'-monophosphate + ATP ⇌ 6-Thioguanosine monophosphate + L-Glutamate + PPi + AMP + 3 H+ in the cytosol. 6-Thioxanthine 5'-Monophosphate:L-Glutamine Amido-Ligase (Amp-Forming) (EC 6.3.5.2), encoded by cdc:CD196_0211.
- Thioguanine + PRPP ⇌ PPi + H+ + 6-Thioguanosine monophosphate in the cytosol. 6-Thioguanosine Monophosphate:Diphosphate Phospho-D-Ribosyltransferase (EC 2.4.2.8), encoded by cdc:CD196_3045 or cdf:CD630_26910.
- 5-Fluorouridine + ATP ⇌ 5-Fluorouridine monophosphate + ADP + H+ in the cytosol. ATP:5-fluorouridine 5'-phosphotransferase (EC 2.7.1.48), encoded by ial:IALB_0134 or cdc:CD196_0498.
- 5'-Deoxy-5-fluorocytidine + H2O + H+ ⇌ Doxifluridine + NH3 in the cytosol. 5'-deoxy-5-fluorocytidine aminohydrolase (EC 3.5.4.5), encoded by cdc:CD196_0730 or cdf:CD630_24380.
- 5-Fluorodihydrouracil + H2O ⇌ 2-Fluoro-3-ureidopropionic acid + H+ in the cytosol. 5,6-dihydro-5-fluorouracil amidohydrolase (EC 3.5.2.2), encoded by cdc:CD196_1947 or cdf:CD630_31780.

Genes: cdc:CD196_0211, mru:mru_1208, mka:MK1600, cdf:CD630_23350, nir:NSED_00660, mfs:MFS40622_0148, cdc:CD196_3045, cdf:CD630_26910, ial:IALB_0134, cdc:CD196_0498, cdc:CD196_0730, cdf:CD630_24380, cdc:CD196_1947, cdf:CD630_31780

Subsystem: Drug metabolism - other enzymes